One subsystem of 765963.4 (emmamglass/PATHGENN), a genome-scale metabolic model of Helicobacter pylori PeCan4: 3 reactions and 5 genes.
The model file names no subsystems; reactions are grouped by the subsystem or pathway that their identifiers have in BiGG, VMH, KEGG or MetaCyc, so a group may be only a fragment of its pathway.
The model names genes by KEGG entries, such as hpc:HPPC_05435. These are probably homologs, not this organism's own genes.

reaction | equation | compartment | EC | gene rule | PMID
(5-L-Glutamyl)-Peptide:Taurine 5-Glutamyltransferase | Taurine + (5-L-Glutamyl)-peptide <-> 5-Glutamyl-taurine + Peptide | cytosol | 2.3.2.2 | hpc:HPPC_05435 | -
Acetyl-Coa:Phosphate Acetyltransferase | Phosphate + Acetyl-CoA <-> CoA + Acetylphosphate | cytosol | 2.3.1.8 | hpc:HPPC_04565 or hpv:HPV225_0925 | -
Acetate Kinase (Ec:2.7.2.1) | ATP + Acetate <-> ADP + Acetylphosphate | cytosol | 2.7.2.1, 2.7.2.15 | hpc:HPPC_04555 or heu:HPPN135_04465 | -

Genes: hpc:HPPC_05435, hpc:HPPC_04565, hpv:HPV225_0925, hpc:HPPC_04555, heu:HPPN135_04465

Subsystem: Taurine and hypotaurine metabolism